A KEGG organism pathway
Organism: Orrella dioscoreae (Prokaryotes > Bacteria > Betaproteobacteria > Orrella) (part 1 of 3)
Derived from the reference map by orthology, which does not show that the pathway is active here.

Reaction sequence 1:
(1) Pyruvate <=> (S)-2-Acetolactate. (S)-2-Acetolactate + CO2 <=> 2 Pyruvate (R00226, EC 2.2.1.6). Catalysed by acetolactate synthase I/II/III large subunit: ODI_R0187, ODI_R0538, ODI_R0739, ODI_R1189, ODI_R3286, ODI_R3821; acetolactate synthase I/III small subunit: ODI_R1190.
(2) (S)-2-Acetolactate <=> 3-Hydroxy-3-methyl-2-oxobutanoic acid (R05071, EC 1.1.1.86). Catalysed by ketol-acid reductoisomerase: ODI_R1191.
(3) 3-Hydroxy-3-methyl-2-oxobutanoic acid <=> (R)-2,3-Dihydroxy-3-methylbutanoate. (R)-2,3-Dihydroxy-3-methylbutanoate + NADP+ <=> 3-Hydroxy-3-methyl-2-oxobutanoic acid + NADPH + H+ (R04440, EC 1.1.1.86). Catalysed by ketol-acid reductoisomerase: ODI_R1191.
  Alternative to steps 2-3: (S)-2-Acetolactate => (R)-2,3-Dihydroxy-3-methylbutanoate. (R)-2,3-Dihydroxy-3-methylbutanoate + NADP+ <=> (S)-2-Acetolactate + NADPH + H+ (R04439, EC 1.1.1.86). Catalysed by ketol-acid reductoisomerase: ODI_R1191.
(4) (R)-2,3-Dihydroxy-3-methylbutanoate <=> 3-Methyl-2-oxobutanoic acid. (R)-2,3-Dihydroxy-3-methylbutanoate <=> 3-Methyl-2-oxobutanoic acid + H2O (R04441, EC 4.2.1.9). Catalysed by dihydroxy-acid dehydratase: ODI_R0923, ODI_R4403.
(5) 3-Methyl-2-oxobutanoic acid <=> L-Valine. L-Valine + 2-Oxoglutarate <=> 3-Methyl-2-oxobutanoic acid + L-Glutamate (R01214, EC 2.6.1.42). Catalysed by branched-chain amino acid aminotransferase: ODI_R3514.
(6) New starting compound: 2-Oxobutanoate <=> (S)-2-Aceto-2-hydroxybutanoate. Pyruvate + 2-Oxobutanoate <=> (S)-2-Aceto-2-hydroxybutanoate + CO2 (R08648, EC 2.2.1.6). Catalysed by acetolactate synthase I/II/III large subunit: ODI_R0187, ODI_R0538, ODI_R0739, ODI_R1189, ODI_R3286, ODI_R3821; acetolactate synthase I/III small subunit: ODI_R1190.
(7) (S)-2-Aceto-2-hydroxybutanoate <=> (R)-3-Hydroxy-3-methyl-2-oxopentanoate (R05069, EC 1.1.1.86). Catalysed by ketol-acid reductoisomerase: ODI_R1191.
(8) (R)-3-Hydroxy-3-methyl-2-oxopentanoate <=> (R)-2,3-Dihydroxy-3-methylpentanoate. (R)-2,3-Dihydroxy-3-methylpentanoate + NADP+ <=> (R)-3-Hydroxy-3-methyl-2-oxopentanoate + NADPH + H+ (R05068, EC 1.1.1.86). Catalysed by ketol-acid reductoisomerase: ODI_R1191.
(9) (R)-2,3-Dihydroxy-3-methylpentanoate <=> (S)-3-Methyl-2-oxopentanoic acid. (R)-2,3-Dihydroxy-3-methylpentanoate <=> (S)-3-Methyl-2-oxopentanoic acid + H2O (R05070, EC 4.2.1.9). Catalysed by dihydroxy-acid dehydratase: ODI_R0923, ODI_R4403.
(10) (S)-3-Methyl-2-oxopentanoic acid <=> L-Isoleucine. L-Isoleucine + 2-Oxoglutarate <=> (S)-3-Methyl-2-oxopentanoic acid + L-Glutamate (R02199, EC 2.6.1.42). Catalysed by branched-chain amino acid aminotransferase: ODI_R3514.

Reaction sequence 2:
(1) 5-Phospho-alpha-D-ribose 1-diphosphate <=> 1-(5-Phospho-D-ribosyl)-ATP. 1-(5-Phospho-D-ribosyl)-ATP + Diphosphate <=> ATP + 5-Phospho-alpha-D-ribose 1-diphosphate (R01071, EC 2.4.2.17). Catalysed by ATP phosphoribosyltransferase: ODI_R0276; ATP phosphoribosyltransferase regulatory subunit: ODI_R1960.
(2) 1-(5-Phospho-D-ribosyl)-ATP <=> Phosphoribosyl-AMP. 1-(5-Phospho-D-ribosyl)-ATP + H2O <=> Phosphoribosyl-AMP + Diphosphate (R04035, EC 3.6.1.31). Catalysed by phosphoribosyl-ATP pyrophosphohydrolase: ODI_R0268.
(3) Phosphoribosyl-AMP <=> 5-(5-Phospho-D-ribosylaminoformimino)-1-(5-phosphoribosyl)-imidazole-4-carboxamide. Phosphoribosyl-AMP + H2O <=> 5-(5-Phospho-D-ribosylaminoformimino)-1-(5-phosphoribosyl)-imidazole-4-carboxamide (R04037, EC 3.5.4.19). Catalysed by phosphoribosyl-AMP cyclohydrolase: ODI_R0269.
(4) 5-(5-Phospho-D-ribosylaminoformimino)-1-(5-phosphoribosyl)-imidazole-4-carboxamide <=> N-(5'-Phospho-D-1'-ribulosylformimino)-5-amino-1-(5''-phospho-D-ribosyl)-4-imidazolecarboxamide (R04640, EC 5.3.1.16). Catalysed by phosphoribosylformimino-5-aminoimidazole carboxamide ribotide isomerase: ODI_R0271.
(5) N-(5'-Phospho-D-1'-ribulosylformimino)-5-amino-1-(5''-phospho-D-ribosyl)-4-imidazolecarboxamide <=> D-erythro-1-(Imidazol-4-yl)glycerol 3-phosphate. N-(5'-Phospho-D-1'-ribulosylformimino)-5-amino-1-(5''-phospho-D-ribosyl)-4-imidazolecarboxamide + L-Glutamine <=> D-erythro-1-(Imidazol-4-yl)glycerol 3-phosphate + 1-(5'-Phosphoribosyl)-5-amino-4-imidazolecarboxamide + L-Glutamate (R04558, EC 4.3.2.10). Catalysed by imidazole glycerol-phosphate synthase subunit HisF: ODI_R0270, ODI_R2818; imidazole glycerol-phosphate synthase subunit HisH: ODI_R0272, ODI_R2819.
(6) D-erythro-1-(Imidazol-4-yl)glycerol 3-phosphate <=> 3-(Imidazol-4-yl)-2-oxopropyl phosphate. D-erythro-1-(Imidazol-4-yl)glycerol 3-phosphate <=> 3-(Imidazol-4-yl)-2-oxopropyl phosphate + H2O (R03457, EC 4.2.1.19). Catalysed by imidazoleglycerol-phosphate dehydratase: ODI_R0273.
(7) 3-(Imidazol-4-yl)-2-oxopropyl phosphate <=> L-Histidinol phosphate. L-Histidinol phosphate + 2-Oxoglutarate <=> 3-(Imidazol-4-yl)-2-oxopropyl phosphate + L-Glutamate (R03243, EC 2.6.1.9). Catalysed by histidinol-phosphate aminotransferase: ODI_R0274, ODI_R1955.
(8) L-Histidinol phosphate <=> L-Histidinol. L-Histidinol phosphate + H2O <=> L-Histidinol + Orthophosphate (R03013, EC 3.1.3.15). Catalysed by histidinol-phosphatase: ODI_R1054.
(9) L-Histidinol <=> L-Histidinal. L-Histidinol + NAD+ <=> L-Histidinal + NADH + H+ (R03012, EC 1.1.1.23). Catalysed by histidinol dehydrogenase: ODI_R0275.
(10) L-Histidinal <=> L-Histidine. L-Histidinal + H2O + NAD+ <=> L-Histidine + NADH + H+ (R01163, EC 1.1.1.23). Catalysed by histidinol dehydrogenase: ODI_R0275.

Reaction sequence 3:
(1) L-Glutamate <=> L-Glutamyl-tRNA(Glu). tRNA(Glu) + L-Glutamate + ATP <=> L-Glutamyl-tRNA(Glu) + Diphosphate + AMP (R05578, EC 6.1.1.17). Catalysed by glutamyl-tRNA synthetase: ODI_R0700.
(2) L-Glutamyl-tRNA(Glu) <=> (S)-4-Amino-5-oxopentanoate. L-Glutamyl-tRNA(Glu) + NADPH + H+ <=> (S)-4-Amino-5-oxopentanoate + tRNA(Glu) + NADP+ (R04109, EC 1.2.1.70). Catalysed by glutamyl-tRNA reductase: ODI_R4152.
(3) (S)-4-Amino-5-oxopentanoate <=> 5-Aminolevulinate. 5-Aminolevulinate <=> (S)-4-Amino-5-oxopentanoate (R02272, EC 5.4.3.8). Catalysed by glutamate-1-semialdehyde 2,1-aminomutase: ODI_R0653.
(4) 5-Aminolevulinate <=> Porphobilinogen. 2 5-Aminolevulinate <=> Porphobilinogen + 2 H2O (R00036, EC 4.2.1.24). Catalysed by porphobilinogen synthase: ODI_R0056.
(5) Porphobilinogen <=> Hydroxymethylbilane. 4 Porphobilinogen + H2O <=> Hydroxymethylbilane + 4 Ammonia (R00084, EC 2.5.1.61). Catalysed by hydroxymethylbilane synthase: ODI_R2008.
(6) Hydroxymethylbilane <=> Uroporphyrinogen III. Hydroxymethylbilane <=> Uroporphyrinogen III + H2O (R03165, EC 4.2.1.75). Catalysed by uroporphyrinogen-III synthase: ODI_R2009.
(7) Uroporphyrinogen III <=> Coproporphyrinogen III. Uroporphyrinogen III <=> Coproporphyrinogen III + 4 CO2 (R03197, EC 4.1.1.37). Catalysed by uroporphyrinogen decarboxylase: ODI_R4109.
(8) Coproporphyrinogen III <=> Protoporphyrinogen IX. Coproporphyrinogen III + Oxygen <=> Protoporphyrinogen IX + 2 CO2 + 2 H2O (R03220, EC 1.3.3.3). Catalysed by coproporphyrinogen III oxidase: ODI_R1666. Alternatively: Coproporphyrinogen III + 2 S-Adenosyl-L-methionine <=> Protoporphyrinogen IX + 2 CO2 + 2 L-Methionine + 2 5'-Deoxyadenosine (R06895, EC 1.3.98.3). Catalysed by oxygen-independent coproporphyrinogen III oxidase: ODI_R3114.
(9) Protoporphyrinogen IX => Protoporphyrin. Protoporphyrinogen IX + 3 Acceptor <=> Protoporphyrin + 3 Reduced acceptor (R12605, EC 1.3.99.-). Catalysed by protoporphyrinogen IX oxidase: ODI_R1024, ODI_R1482.
(10) Protoporphyrin <=> Heme. Protoporphyrin + Fe2+ <=> Heme + 2 H+ (R00310, EC 4.98.1.1). Catalysed by protoporphyrin/coproporphyrin ferrochelatase: ODI_R1124.

Reaction sequence 4:
(1) Chorismate <=> 4-Hydroxybenzoate. 4-Hydroxybenzoate + Pyruvate <=> Chorismate (R01302, EC 4.1.3.40). Catalysed by chorismate lyase: ODI_R2097.
(2) 4-Hydroxybenzoate + all-trans-Polyprenyl diphosphate <=> 4-Hydroxy-3-polyprenylbenzoate. all-trans-Polyprenyl diphosphate + 4-Hydroxybenzoate <=> 4-Hydroxy-3-polyprenylbenzoate + Diphosphate (R05000, EC 2.5.1.39). Catalysed by 4-hydroxybenzoate polyprenyltransferase: ODI_R2385.
(3) 4-Hydroxy-3-polyprenylbenzoate <=> 2-Polyprenylphenol. 2-Polyprenylphenol + CO2 <=> 4-Hydroxy-3-polyprenylbenzoate (R04985, EC 4.1.1.98). Catalysed by 4-hydroxy-3-polyprenylbenzoate decarboxylase: ODI_R3321; flavin prenyltransferase: ODI_R4148.
(4) 2-Polyprenylphenol <=> 2-Polyprenyl-6-hydroxyphenol. 2-Polyprenylphenol + NADPH + H+ + Oxygen <=> 2-Polyprenyl-6-hydroxyphenol + NADP+ + H2O (R08768, EC 1.14.13.240). Catalysed by 2-polyprenylphenol 6-hydroxylase: ODI_R4223.
(5) 2-Polyprenyl-6-hydroxyphenol <=> 2-Polyprenyl-6-methoxyphenol. 2-Polyprenyl-6-hydroxyphenol + S-Adenosyl-L-methionine <=> 2-Polyprenyl-6-methoxyphenol + S-Adenosyl-L-homocysteine (R08769, EC 2.1.1.222). Catalysed by 2-polyprenyl-6-hydroxyphenyl methylase / 3-demethylubiquinone-9 3-methyltransferase: ODI_R1515.
(6) 2-Polyprenyl-6-methoxyphenol <=> 2-Methoxy-6-all-trans-polyprenyl-1,4-benzoquinol. 2-Polyprenyl-6-methoxyphenol + Oxygen <=> 2-Methoxy-6-all-trans-polyprenyl-1,4-benzoquinol + H2O (R12658, EC 1.14.13.-). Catalysed by 2-octaprenyl-6-methoxyphenol hydroxylase: ODI_R1063.
(7) 2-Methoxy-6-all-trans-polyprenyl-1,4-benzoquinol <=> 5-Methoxy-2-methyl-3-(all-trans-polyprenyl)benzene-1,4-diol. S-Adenosyl-L-methionine + 2-Methoxy-6-all-trans-polyprenyl-1,4-benzoquinol <=> S-Adenosyl-L-homocysteine + 5-Methoxy-2-methyl-3-(all-trans-polyprenyl)benzene-1,4-diol (R09737, EC 2.1.1.201). Catalysed by demethylmenaquinone methyltransferase / 2-methoxy-6-polyprenyl-1,4-benzoquinol methylase: ODI_R0558.
(8) 5-Methoxy-2-methyl-3-(all-trans-polyprenyl)benzene-1,4-diol <=> 3-Demethylubiquinol. 5-Methoxy-2-methyl-3-(all-trans-polyprenyl)benzene-1,4-diol + Reduced acceptor + Oxygen <=> 3-Demethylubiquinol + Acceptor + H2O (R12067, EC 1.14.99.60). Catalysed by 3-demethoxyubiquinol 3-hydroxylase: ODI_R3772.
(9) 3-Demethylubiquinol <=> Ubiquinol. S-Adenosyl-L-methionine + 3-Demethylubiquinol <=> S-Adenosyl-L-homocysteine + Ubiquinol (R12657, EC 2.1.1.64). Catalysed by 2-polyprenyl-6-hydroxyphenyl methylase / 3-demethylubiquinone-9 3-methyltransferase: ODI_R1515.

Reaction sequence 5:
(1) L-Glutamyl-tRNA(Glu) <=> (S)-4-Amino-5-oxopentanoate. Reaction R04109 (ODI_R4152), as in step 2 of reaction sequence 3.
(2) (S)-4-Amino-5-oxopentanoate <=> 5-Aminolevulinate. Reaction R02272 (ODI_R0653), as in step 3 of reaction sequence 3.
(3) 5-Aminolevulinate <=> Porphobilinogen. Reaction R00036 (ODI_R0056), as in step 4 of reaction sequence 3.
(4) Porphobilinogen <=> Hydroxymethylbilane. Reaction R00084 (ODI_R2008), as in step 5 of reaction sequence 3.
(5) Hydroxymethylbilane <=> Uroporphyrinogen III. Reaction R03165 (ODI_R2009), as in step 6 of reaction sequence 3.
(6) Uroporphyrinogen III <=> Precorrin 2. 2 S-Adenosyl-L-methionine + Uroporphyrinogen III <=> 2 S-Adenosyl-L-homocysteine + Precorrin 2 (R03194, EC 2.1.1.107). Catalysed by uroporphyrin-III C-methyltransferase / precorrin-2 dehydrogenase / sirohydrochlorin ferrochelatase: ODI_R3329; uroporphyrin-III C-methyltransferase: ODI_R2365; uroporphyrin-III C-methyltransferase: ODI_R2010.
(7) Precorrin 2 <=> Sirohydrochlorin. Precorrin 2 + NAD+ <=> Sirohydrochlorin + NADH + H+ (R03947, EC 1.3.1.76). Catalysed by uroporphyrin-III C-methyltransferase / precorrin-2 dehydrogenase / sirohydrochlorin ferrochelatase: ODI_R3329.
(8) Sirohydrochlorin <=> Siroheme. Siroheme + 2 H+ <=> Fe2+ + Sirohydrochlorin (R02864, EC 4.99.1.4). Catalysed by uroporphyrin-III C-methyltransferase / precorrin-2 dehydrogenase / sirohydrochlorin ferrochelatase: ODI_R3329.

Reaction sequence 6:
(1) Chorismate <=> 4-Hydroxybenzoate. Reaction R01302 (ODI_R2097), as in step 1 of reaction sequence 4.
(2) 4-Hydroxybenzoate + all-trans-Polyprenyl diphosphate <=> 4-Hydroxy-3-polyprenylbenzoate. Reaction R05000 (ODI_R2385), as in step 2 of reaction sequence 4.
(3) 4-Hydroxy-3-polyprenylbenzoate <=> 2-Polyprenylphenol. Reaction R04985 (ODI_R3321, ODI_R4148), as in step 3 of reaction sequence 4.
(4) 2-Polyprenylphenol <=> 2-Polyprenyl-6-hydroxyphenol. 2-Polyprenylphenol + Prephenate + Acceptor <=> 2-Polyprenyl-6-hydroxyphenol + Phenylpyruvate + CO2 + Reduced acceptor (R13439, EC 1.97.1.15). Catalysed by 2-(all-trans-polyprenyl)phenol 6-hydroxylase (prephenate) UbiU: ODI_R2382; 2-(all-trans-polyprenyl)phenol 6-hydroxylase (prephenate) UbiV: ODI_R2381.
(5) 2-Polyprenyl-6-hydroxyphenol <=> 2-Polyprenyl-6-methoxyphenol. Reaction R08769 (ODI_R1515), as in step 5 of reaction sequence 4.
(6) 2-Polyprenyl-6-methoxyphenol <=> 2-Methoxy-6-all-trans-polyprenyl-1,4-benzoquinol. 2-Polyprenyl-6-methoxyphenol + Prephenate + Acceptor <=> 2-Methoxy-6-all-trans-polyprenyl-1,4-benzoquinol + Phenylpyruvate + CO2 + Reduced acceptor (R13440, EC 1.97.1.15). Catalysed by 2-(all-trans-polyprenyl)phenol 6-hydroxylase (prephenate) UbiU: ODI_R2382; 2-(all-trans-polyprenyl)phenol 6-hydroxylase (prephenate) UbiV: ODI_R2381.
(7) 2-Methoxy-6-all-trans-polyprenyl-1,4-benzoquinol <=> 5-Methoxy-2-methyl-3-(all-trans-polyprenyl)benzene-1,4-diol. Reaction R09737 (ODI_R0558), as in step 7 of reaction sequence 4.
(8) 5-Methoxy-2-methyl-3-(all-trans-polyprenyl)benzene-1,4-diol <=> 3-Demethylubiquinol. 5-Methoxy-2-methyl-3-(all-trans-polyprenyl)benzene-1,4-diol + Prephenate + Acceptor <=> 3-Demethylubiquinol + Phenylpyruvate + CO2 + Reduced acceptor (R13441, EC 1.97.1.15). Catalysed by 2-(all-trans-polyprenyl)phenol 6-hydroxylase (prephenate) UbiU: ODI_R2382; 2-(all-trans-polyprenyl)phenol 6-hydroxylase (prephenate) UbiV: ODI_R2381.
(9) 3-Demethylubiquinol <=> Ubiquinol. Reaction R12657 (ODI_R1515), as in step 9 of reaction sequence 4.

Reaction sequence 7:
(1) Phosphoenolpyruvate + D-Erythrose 4-phosphate <=> 2-Dehydro-3-deoxy-D-arabino-heptonate 7-phosphate. Phosphoenolpyruvate + D-Erythrose 4-phosphate + H2O <=> 2-Dehydro-3-deoxy-D-arabino-heptonate 7-phosphate + Orthophosphate (R01826, EC 2.5.1.54). Catalysed by 3-deoxy-7-phosphoheptulonate synthase: ODI_R1684, ODI_R2064.
(2) 2-Dehydro-3-deoxy-D-arabino-heptonate 7-phosphate <=> 3-Dehydroquinate. 2-Dehydro-3-deoxy-D-arabino-heptonate 7-phosphate <=> 3-Dehydroquinate + Orthophosphate (R03083, EC 4.2.3.4). Catalysed by 3-dehydroquinate synthase: ODI_R4396.
(3) 3-Dehydroquinate <=> 3-Dehydroshikimate. 3-Dehydroquinate <=> 3-Dehydroshikimate + H2O (R03084, EC 4.2.1.10). Catalysed by 3-dehydroquinate dehydratase II: ODI_R0674, ODI_R0686.
(4) 3-Dehydroshikimate <=> Shikimate. Shikimate + NADP+ <=> 3-Dehydroshikimate + NADPH + H+ (R02413, EC 1.1.1.25). Catalysed by shikimate dehydrogenase: ODI_R0680.
(5) Shikimate <=> Shikimate 3-phosphate. ATP + Shikimate <=> ADP + Shikimate 3-phosphate (R02412, EC 2.7.1.71). Catalysed by shikimate kinase: ODI_R4397.
(6) Shikimate 3-phosphate <=> 5-O-(1-Carboxyvinyl)-3-phosphoshikimate. Phosphoenolpyruvate + Shikimate 3-phosphate <=> Orthophosphate + 5-O-(1-Carboxyvinyl)-3-phosphoshikimate (R03460, EC 2.5.1.19). Catalysed by 3-phosphoshikimate 1-carboxyvinyltransferase: ODI_R1521.
(7) 5-O-(1-Carboxyvinyl)-3-phosphoshikimate <=> Chorismate. 5-O-(1-Carboxyvinyl)-3-phosphoshikimate <=> Chorismate + Orthophosphate (R01714, EC 4.2.3.5). Catalysed by chorismate synthase: ODI_R2622.

Reaction sequence 8:
(1) Chorismate <=> Anthranilate. Chorismate + Ammonia <=> Anthranilate + Pyruvate + H2O (R00985, EC 4.1.3.27). Catalysed by anthranilate synthase component I: ODI_R4228; anthranilate synthase component II: ODI_R4253. Alternatively: Chorismate + L-Glutamine <=> Anthranilate + Pyruvate + L-Glutamate (R00986, EC 4.1.3.27). Catalysed by anthranilate synthase component I: ODI_R4228; anthranilate synthase component II: ODI_R4253.
(2) Anthranilate <=> N-(5-Phospho-D-ribosyl)anthranilate. N-(5-Phospho-D-ribosyl)anthranilate + Diphosphate <=> Anthranilate + 5-Phospho-alpha-D-ribose 1-diphosphate (R01073, EC 2.4.2.18). Catalysed by anthranilate phosphoribosyltransferase: ODI_R4254.
(3) N-(5-Phospho-D-ribosyl)anthranilate <=> 1-(2-Carboxyphenylamino)-1-deoxy-D-ribulose 5-phosphate (R03509, EC 5.3.1.24). Catalysed by phosphoribosylanthranilate isomerase: ODI_R2581.
(4) 1-(2-Carboxyphenylamino)-1-deoxy-D-ribulose 5-phosphate <=> Indoleglycerol phosphate. 1-(2-Carboxyphenylamino)-1-deoxy-D-ribulose 5-phosphate <=> Indoleglycerol phosphate + CO2 + H2O (R03508, EC 4.1.1.48). Catalysed by indole-3-glycerol phosphate synthase: ODI_R4255.
(5) Indoleglycerol phosphate <=> L-Tryptophan. L-Serine + Indoleglycerol phosphate <=> L-Tryptophan + D-Glyceraldehyde 3-phosphate + H2O (R02722, EC 4.2.1.20). Catalysed by tryptophan synthase alpha chain: ODI_R1407, ODI_R1460; tryptophan synthase beta chain: ODI_R1406, ODI_R1461.

Reaction sequence 9:
(1) Acetyl-CoA + Oxaloacetate <=> Citrate. Citrate + CoA <=> Acetyl-CoA + H2O + Oxaloacetate (R00351, EC 2.3.3.1, 2.3.3.5). Catalysed by citrate synthase: ODI_R2879, ODI_R4134; 2-methylcitrate synthase: ODI_R2888.
(2) Citrate <=> cis-Aconitate. Citrate <=> cis-Aconitate + H2O (R01325, EC 4.2.1.3). Catalysed by aconitate hydratase 2 / 2-methylisocitrate dehydratase: ODI_R2894; aconitate hydratase A / 2-methylisocitrate dehydratase: ODI_R2897.
(3) cis-Aconitate <=> Isocitrate. Isocitrate <=> cis-Aconitate + H2O (R01900, EC 4.2.1.3). Catalysed by aconitate hydratase 2 / 2-methylisocitrate dehydratase: ODI_R2894; aconitate hydratase A / 2-methylisocitrate dehydratase: ODI_R2897.
(4) Isocitrate <=> Glyoxylate. Isocitrate <=> Succinate + Glyoxylate (R00479, EC 4.1.3.1). Catalysed by isocitrate/methylisocitrate lyase: ODI_R2788.
(5) Acetyl-CoA + Glyoxylate <=> (S)-Malate. (S)-Malate + CoA <=> Acetyl-CoA + H2O + Glyoxylate (R00472, EC 2.3.3.9). Catalysed by malate synthase: ODI_R2774.
(6) (S)-Malate <=> Oxaloacetate. (S)-Malate + NAD+ <=> Oxaloacetate + NADH + H+ (R00342, EC 1.1.1.37). Catalysed by malate dehydrogenase: ODI_R2886.

Reaction sequence 10:
(1) L-Aspartate <=> 4-Phospho-L-aspartate. ATP + L-Aspartate <=> ADP + 4-Phospho-L-aspartate (R00480, EC 2.7.2.4). Catalysed by aspartate kinase: ODI_R3052.
(2) 4-Phospho-L-aspartate <=> L-Aspartate 4-semialdehyde. L-Aspartate 4-semialdehyde + Orthophosphate + NADP+ <=> 4-Phospho-L-aspartate + NADPH + H+ (R02291, EC 1.2.1.11). Catalysed by aspartate-semialdehyde dehydrogenase: ODI_R2586.
(3) L-Aspartate 4-semialdehyde <=> L-Homoserine. L-Homoserine + NAD+ <=> L-Aspartate 4-semialdehyde + NADH + H+ (R01773, EC 1.1.1.3). Catalysed by homoserine dehydrogenase: ODI_R1600. Alternatively: L-Homoserine + NADP+ <=> L-Aspartate 4-semialdehyde + NADPH + H+ (R01775, EC 1.1.1.3). Catalysed by homoserine dehydrogenase: ODI_R1600.
(4) L-Homoserine <=> O-Phospho-L-homoserine. ATP + L-Homoserine <=> ADP + O-Phospho-L-homoserine (R01771, EC 2.7.1.39). Catalysed by homoserine kinase type II: ODI_R2032.
(5) O-Phospho-L-homoserine <=> L-Threonine. O-Phospho-L-homoserine + H2O <=> L-Threonine + Orthophosphate (R01466, EC 4.2.3.1). Catalysed by threonine synthase: ODI_R1601.

Reaction sequence 11:
(1) 3-Methyl-2-oxobutanoic acid + Acetyl-CoA <=> alpha-Isopropylmalate. alpha-Isopropylmalate + CoA <=> Acetyl-CoA + 3-Methyl-2-oxobutanoic acid + H2O (R01213, EC 2.3.3.13). Catalysed by 2-isopropylmalate synthase: ODI_R0237.
(2) alpha-Isopropylmalate <=> (2R,3S)-3-Isopropylmalate. alpha-Isopropylmalate <=> 2-Isopropylmaleate + H2O (R03968, EC 4.2.1.33). Catalysed by 3-isopropylmalate/(R)-2-methylmalate dehydratase large subunit: ODI_R2589, ODI_R3531; 3-isopropylmalate/(R)-2-methylmalate dehydratase small subunit: ODI_R2588, ODI_R3532. Then: (2R,3S)-3-Isopropylmalate <=> 2-Isopropylmaleate + H2O (R04001, EC 4.2.1.33). Catalysed by 3-isopropylmalate/(R)-2-methylmalate dehydratase large subunit: ODI_R2589, ODI_R3531; 3-isopropylmalate/(R)-2-methylmalate dehydratase small subunit: ODI_R2588, ODI_R3532.
(3) (2R,3S)-3-Isopropylmalate => 4-Methyl-2-oxopentanoate. (2R,3S)-3-Isopropylmalate + NAD+ <=> (2S)-2-Isopropyl-3-oxosuccinate + NADH + H+ (R04426, EC 1.1.1.85). Catalysed by 3-isopropylmalate dehydrogenase: ODI_R2587. Then: 4-Methyl-2-oxopentanoate + CO2 <=> (2S)-2-Isopropyl-3-oxosuccinate (R01652). Non-enzymatic.

Reaction sequence 12:
(1) Chorismate <=> Prephenate (R01715, EC 5.4.99.5). Catalysed by chorismate mutase / prephenate dehydratase: ODI_R0366, ODI_R1519.
(2) Prephenate <=> Phenylpyruvate. Prephenate <=> Phenylpyruvate + H2O + CO2 (R01373, EC 4.2.1.51). Catalysed by chorismate mutase / prephenate dehydratase: ODI_R0366, ODI_R1519.
(3) Phenylpyruvate <=> L-Phenylalanine. L-Phenylalanine + 2-Oxoglutarate <=> Phenylpyruvate + L-Glutamate (R00694, EC 2.6.1.1, 2.6.1.57, 2.6.1.9). Catalysed by aspartate aminotransferase: ODI_R0331, ODI_R0736, ODI_R1656, ODI_R2559, ODI_R4031, ODI_R4357, ODI_R4365; histidinol-phosphate aminotransferase: ODI_R0274, ODI_R1955; aromatic-amino-acid transaminase: ODI_R0881, ODI_R1882, ODI_R3974.

Reaction sequence 13 (genes listed for only part of it):
(1) D-Glucose 1-phosphate <=> dTDP-glucose. dTTP + D-Glucose 1-phosphate <=> Diphosphate + dTDP-glucose (R02328, EC 2.7.7.24). Catalysed by glucose-1-phosphate thymidylyltransferase: ODI_R4331.
(2) dTDP-glucose <=> dTDP-4-oxo-6-deoxy-D-glucose. dTDP-glucose <=> dTDP-4-oxo-6-deoxy-D-glucose + H2O (R06513, EC 4.2.1.46). Catalysed by dTDP-glucose 4,6-dehydratase: ODI_R4339.
(3) dTDP-4-oxo-6-deoxy-D-glucose <=> dTDP-4-dehydro-beta-L-rhamnose. Reaction R06514. No gene is listed for this step.
(4) dTDP-4-dehydro-beta-L-rhamnose <=> dTDP-L-rhamnose. dTDP-L-rhamnose + NADP+ <=> dTDP-4-dehydro-beta-L-rhamnose + NADPH + H+ (R02777, EC 1.1.1.133). Catalysed by dTDP-4-dehydrorhamnose reductase: ODI_R0287.

Reaction sequence 14 (genes listed for only part of it):
(1) GTP <=> 2,5-Diamino-6-(5-phospho-D-ribosylamino)pyrimidin-4(3H)-one. GTP + 4 H2O <=> Formate + 2,5-Diamino-6-(5-phospho-D-ribosylamino)pyrimidin-4(3H)-one + 2 Orthophosphate (R00425, EC 3.5.4.25). Catalysed by GTP cyclohydrolase II: ODI_R2310; 3,4-dihydroxy 2-butanone 4-phosphate synthase / GTP cyclohydrolase II: ODI_R3665.
(2) 2,5-Diamino-6-(5-phospho-D-ribosylamino)pyrimidin-4(3H)-one <=> 5-Amino-6-(5'-phosphoribosylamino)uracil. 2,5-Diamino-6-(5-phospho-D-ribosylamino)pyrimidin-4(3H)-one + H2O <=> 5-Amino-6-(5'-phosphoribosylamino)uracil + Ammonia (R03459, EC 3.5.4.26). Catalysed by diaminohydroxyphosphoribosylaminopyrimidine deaminase / 5-amino-6-(5-phosphoribosylamino)uracil reductase: ODI_R0724.
(3) 5-Amino-6-(5'-phosphoribosylamino)uracil <=> 5-Amino-6-(5'-phospho-D-ribitylamino)uracil. 5-Amino-6-(5'-phospho-D-ribitylamino)uracil + NADP+ <=> 5-Amino-6-(5'-phosphoribosylamino)uracil + NADPH + H+ (R03458, EC 1.1.1.193). Catalysed by diaminohydroxyphosphoribosylaminopyrimidine deaminase / 5-amino-6-(5-phosphoribosylamino)uracil reductase: ODI_R0724.
(4) 5-Amino-6-(5'-phospho-D-ribitylamino)uracil <=> 5-Amino-6-(1-D-ribitylamino)uracil. Reaction R07280. No gene is listed for this step.
(5) New starting compound: D-Ribulose 5-phosphate <=> L-3,4-Dihydroxybutan-2-one 4-phosphate. D-Ribulose 5-phosphate <=> L-3,4-Dihydroxybutan-2-one 4-phosphate + Formate (R07281, EC 4.1.99.12). Catalysed by 3,4-dihydroxy 2-butanone 4-phosphate synthase: ODI_R0017; 3,4-dihydroxy 2-butanone 4-phosphate synthase / GTP cyclohydrolase II: ODI_R3665.
(6) 5-Amino-6-(1-D-ribitylamino)uracil + L-3,4-Dihydroxybutan-2-one 4-phosphate <=> 6,7-Dimethyl-8-(D-ribityl)lumazine. 5-Amino-6-(1-D-ribitylamino)uracil + L-3,4-Dihydroxybutan-2-one 4-phosphate <=> 6,7-Dimethyl-8-(D-ribityl)lumazine + 2 H2O + Orthophosphate (R04457, EC 2.5.1.78). Catalysed by 6,7-dimethyl-8-ribityllumazine synthase: ODI_R3664.
(7) 6,7-Dimethyl-8-(D-ribityl)lumazine <=> Riboflavin. 2 6,7-Dimethyl-8-(D-ribityl)lumazine <=> Riboflavin + 5-Amino-6-(1-D-ribitylamino)uracil (R00066, EC 2.5.1.9). Catalysed by riboflavin synthase: ODI_R0725.
(8) Riboflavin <=> FMN. ATP + Riboflavin <=> ADP + FMN (R00549, EC 2.7.1.26). Catalysed by riboflavin kinase / FMN adenylyltransferase: ODI_R1809.
(9) FMN <=> FAD. ATP + FMN <=> Diphosphate + FAD (R00161, EC 2.7.7.2). Catalysed by riboflavin kinase / FMN adenylyltransferase: ODI_R1809.

Reaction sequence 15:
(1) D-Glyceraldehyde 3-phosphate + Pyruvate <=> 1-Deoxy-D-xylulose 5-phosphate. Pyruvate + D-Glyceraldehyde 3-phosphate <=> 1-Deoxy-D-xylulose 5-phosphate + CO2 (R05636, EC 2.2.1.7). Catalysed by 1-deoxy-D-xylulose-5-phosphate synthase: ODI_R1586.
(2) 1-Deoxy-D-xylulose 5-phosphate <=> 2-C-Methyl-D-erythritol 4-phosphate. 2-C-Methyl-D-erythritol 4-phosphate + NADP+ <=> 1-Deoxy-D-xylulose 5-phosphate + NADPH + H+ (R05688, EC 1.1.1.267). Catalysed by 1-deoxy-D-xylulose-5-phosphate reductoisomerase: ODI_R2193.

Name of this pathway: Biosynthesis of secondary metabolites - Orrella dioscoreae
KEGG pathway odi01110
Class: Pathway map
